One subsystem of 1308.1128 (emmamglass/ProbioticsAndWomensHealth), a genome-scale metabolic model of Streptococcus thermophilus: 11 reactions and 4 genes.
The model file names no subsystems; reactions are grouped by the subsystem or pathway that their identifiers have in BiGG, VMH, KEGG or MetaCyc, so a group may be only a fragment of its pathway.
Gene identifiers with a prefix, such as dex:HWD60_13890, appear to be sequence matches in KEGG and can belong to other species.

reaction | equation | compartment | EC | gene rule | PMID
(S)-3-Hydroxyisobutyryl-CoA hydro-lyase | Methacrylyl-CoA + H2O <-> (S)-3-Hydroxyisobutyryl-CoA | cytosol | 4.2.1.17 | dex:HWD60_13890 | -
Enoyl-Coa Hydratase, 3-Hydroxyisovaleryl-Coa Forming | Dimethylacryloyl-CoA + H2O <-> 3-Hydroxyisovaleryl-CoA | cytosol | 4.2.1.17 | dex:HWD60_13890 | -
Unsaturated Acyl-Coa Hydratase | 2-methyl-3-hydroxy-butyryl-CoA <-> Tiglyl-CoA + H2O | cytosol | 4.2.1.17 | dex:HWD60_13890 | -
Valine Transaminase | L-Valine + 2-Oxoglutarate <-> L-Glutamate + 3-Methyl-2-oxobutanoate | cytosol | 2.6.1.42, 2.6.1.6 | stc:str0590 | -
Isoleucine Transaminase | L-Isoleucine + 2-Oxoglutarate <-> L-Glutamate + 3MOP | cytosol | 2.6.1.42 | stc:str0590 | -
BRANCHED-CHAINAMINOTRANSFERLEU-RXN | L-Leucine + 2-Oxoglutarate <-> 4MOP + L-Glutamate | cytosol | 2.6.1.42, 2.6.1.6, 2.6.1.67 | stc:str0590 | -
3-methyl-2-oxobutanoate dehydrogenase, 4-Methyl-2-oxopentanoate transforming | TPP + H+ + 4MOP <-> 3-Methyl-1-hydroxybutyl-TPP + CO2 | cytosol | 1.2.4.4 | sta:STHERM_c19760 | -
3-methyl-2-oxobutanoate dehydrogenase, 3-Methyl-2-oxopentanoate transforming | TPP + H+ + 3MOP <-> 2-Methyl-1-hydroxybutyl-TPP + CO2 | cytosol | 1.2.4.4 | sta:STHERM_c19760 | -
3-methyl-2-oxobutanoate dehydrogenase | TPP + H+ + 3-Methyl-2-oxobutanoate <-> CO2 + 2-Methyl-1-hydroxypropyl-TPP | cytosol | 1.2.4.4 | sta:STHERM_c19760 | -
3-methyl-2-oxobutanoate dehydrogenase, 2-Methyl-1-hydroxypropyl-ThPP transforming | 2-Methyl-1-hydroxypropyl-TPP + Lipoamide <-> TPP + S-(2-Methylpropionyl)-dihydrolipoamide | cytosol | 1.2.4.4 | sta:STHERM_c19760 | -
Methylmalonyl-Coa Epimerase | L-methylmalonyl-CoA <-> D-methylmalonyl-CoA | cytosol | 5.1.99.1 | dav:DESACE_02170 | -

Subsystem: Valine, leucine and isoleucine degradation